Shewanella_baltica_S15_bc12__testmultiplegenomes_RAST_fbamodel_SEED_model (TheMEMOLab/SalmonMicrobialGenomeAtlas_SMGA): Reactions with no subsystem (part 3 of 3)
Organism: Shewanella baltica
302 reactions and 255 genes.

- NAD + TTP -> NADP + H+ + dTDP in the cytosol_0. NAD kinase (dTTP) (EC 2.7.1.23), encoded by Shewanella_baltica_S15_bc12__testmultiplegenomes.RAST.CDS.3186.
- H2O + gly-pro-L -> Glycine + L-Proline in the cytosol_0. methionyl aminopeptidase, encoded by Shewanella_baltica_S15_bc12__testmultiplegenomes.RAST.CDS.1471 or Shewanella_baltica_S15_bc12__testmultiplegenomes.RAST.CDS.2012 or (Shewanella_baltica_S15_bc12__testmultiplegenomes.RAST.CDS.906 or Shewanella_baltica_S15_bc12__testmultiplegenomes.RAST.CDS.2545) or (Shewanella_baltica_S15_bc12__testmultiplegenomes.RAST.CDS.869 or Shewanella_baltica_S15_bc12__testmultiplegenomes.RAST.CDS.1269) or Shewanella_baltica_S15_bc12__testmultiplegenomes.RAST.CDS.2012 or Shewanella_baltica_S15_bc12__testmultiplegenomes.RAST.CDS.3673.
- L-Proline + Ubiquinone-8 -> H+ + 1-Pyrroline-5-carboxylate + Ubiquinol-8 in the cytosol_0. proline oxidase (EC 1.5.1.2), encoded by Shewanella_baltica_S15_bc12__testmultiplegenomes.RAST.CDS.3642.
- ATP + CoA + fa4 -> PPi + AMP + fa4coa in the cytosol_0. FACOAL150(anteiso) (EC 6.2.1.3), encoded by Shewanella_baltica_S15_bc12__testmultiplegenomes.RAST.CDS.81 or Shewanella_baltica_S15_bc12__testmultiplegenomes.RAST.CDS.2726 or Shewanella_baltica_S15_bc12__testmultiplegenomes.RAST.CDS.3488 or Shewanella_baltica_S15_bc12__testmultiplegenomes.RAST.CDS.1971 or Shewanella_baltica_S15_bc12__testmultiplegenomes.RAST.CDS.4296.
- (R)-3-Hydroxyacyl-[acyl-carrier protein] <-> H2O + But-2-enoyl-[acyl-carrier protein] in the cytosol_0. 3-hydroxyacyl-[acyl-carrier-protein] dehydratase (n-C4:0) (EC 4.2.1.58), encoded by Shewanella_baltica_S15_bc12__testmultiplegenomes.RAST.CDS.2680.
- ATP + 1,2-Diisopentadecanoyl-sn-glycerol <-> ADP + 1,2-diisopentadecanoyl-sn-glycerol 3-phosphate in the cytosol_0. isopentadecanoyl-Diacylglycerol kinase (EC 2.7.1.107), encoded by Shewanella_baltica_S15_bc12__testmultiplegenomes.RAST.CDS.1958.
- CTP + 1,2-diisopentadecanoyl-sn-glycerol 3-phosphate -> PPi + H+ + CDP-1,2-diisopentadecanoylglycerol in the cytosol_0. isopentadecanoyl-phosphatidate cytidylyltransferase (EC 2.7.7.41), encoded by Shewanella_baltica_S15_bc12__testmultiplegenomes.RAST.CDS.1477.
- ATP + 1,2-Diacyl-sn-glycerol dihexadecanoyl -> ADP + 1,2-dihexadecanoyl-sn-glycerol 3-phosphate in the cytosol_0. diacylglycerol kinase (n-C16:0) (EC 2.7.1.107), encoded by Shewanella_baltica_S15_bc12__testmultiplegenomes.RAST.CDS.1958.
- CTP + 1,2-dihexadecanoyl-sn-glycerol 3-phosphate -> PPi + H+ + CDP-1,2-dihexadecanoylglycerol in the cytosol_0. CDP-diacylglycerol synthetase (n-C16:0) (EC 2.7.7.41), encoded by Shewanella_baltica_S15_bc12__testmultiplegenomes.RAST.CDS.1477.
- ATP + NH3 + Undecaprenyl-diphospho-N-acetylmuramoyl-(N-acetylglucosamine)-L-alanyl-D-glutamyl-L-lysyl-D-alanyl-D-alanine -> ADP + Phosphate + H+ + Undecaprenyl-diphospho-N-acetylmuramoyl-(N-acetylglucosamine)-L-alanyl-D-glutaminyl-L-lysyl-D-alanyl-D-alanine in the cytosol_0. Undecaprenyl-diphospho-N-acetylmuramoyl-(N-acetylglucosamine)- (EC 6.3.1.2), encoded by Shewanella_baltica_S15_bc12__testmultiplegenomes.RAST.CDS.2165 or Shewanella_baltica_S15_bc12__testmultiplegenomes.RAST.CDS.4346.
- 11-methyl-3-hydroxy-dodecanoyl-ACP <-> H2O + 11-methyl-trans-dodec-2-enoyl-ACP in the cytosol_0. 11-methyl-3-hydroxy-dodecanoyl-ACP hydro-lyase (EC 4.2.1.0), encoded by Shewanella_baltica_S15_bc12__testmultiplegenomes.RAST.CDS.2680 or Shewanella_baltica_S15_bc12__testmultiplegenomes.RAST.CDS.1483.
- 6-methyl-3-hydroxy-octanoyl-ACP <-> H2O + 6-methyl-trans-oct-2-enoyl-ACP in the cytosol_0. 6-methyl-3-hydroxy-octanoyl-ACP hydro-lyase (EC 4.2.1.0), encoded by Shewanella_baltica_S15_bc12__testmultiplegenomes.RAST.CDS.2680.
- -> RNA transcription in the cytosol_0. RNA transcription, encoded by Shewanella_baltica_S15_bc12__testmultiplegenomes.RAST.CDS.1242 and Shewanella_baltica_S15_bc12__testmultiplegenomes.RAST.CDS.231 and (Shewanella_baltica_S15_bc12__testmultiplegenomes.RAST.CDS.201 or Shewanella_baltica_S15_bc12__testmultiplegenomes.RAST.CDS.200) and Shewanella_baltica_S15_bc12__testmultiplegenomes.RAST.CDS.1078 and (Shewanella_baltica_S15_bc12__testmultiplegenomes.RAST.CDS.200 or Shewanella_baltica_S15_bc12__testmultiplegenomes.RAST.CDS.201) and (Shewanella_baltica_S15_bc12__testmultiplegenomes.RAST.CDS.2050 or Shewanella_baltica_S15_bc12__testmultiplegenomes.RAST.CDS.3310) and (Shewanella_baltica_S15_bc12__testmultiplegenomes.RAST.CDS.2856 or Shewanella_baltica_S15_bc12__testmultiplegenomes.RAST.CDS.2855) and Shewanella_baltica_S15_bc12__testmultiplegenomes.RAST.CDS.4722.
- (R)-3-hydroxy-cis-dodec-5-enoyl-[acyl-carrier protein] <-> H2O + trans-3-cis-5-dodecenoyl-[acyl-carrier protein] in the cytosol_0. 3-hydroxyacyl-[acyl-carrier-protein] dehydratase (n-C12:1) (EC 4.2.1.61), encoded by Shewanella_baltica_S15_bc12__testmultiplegenomes.RAST.CDS.2680 or Shewanella_baltica_S15_bc12__testmultiplegenomes.RAST.CDS.1483.
- H2O + two linked disacharide pentapeptide and tetrapeptide murein units (uncrosslinked, middle of chain) <-> D-Alanine + two linked disacharide tetrapeptide murein units (uncrosslinked, middle of chain) in the cytosol_0. murein D,D-carboxypeptidase (murein5p4p) (periplasm) (EC 3.4.16.4), encoded by Shewanella_baltica_S15_bc12__testmultiplegenomes.RAST.CDS.2362 or Shewanella_baltica_S15_bc12__testmultiplegenomes.RAST.CDS.1036.
- H2O + two disacharide linked murein units, pentapeptide crosslinked tetrapeptide (A2pm->D-ala) (middle of chain) <-> D-Alanine + two disacharide linked murein units, tetrapeptide corsslinked tetrapeptide (A2pm->D-ala) (middle of chain) in the cytosol_0. murein D,D-carboxypeptidase (murein5px4p) (periplasm) (EC 3.4.16.4), encoded by Shewanella_baltica_S15_bc12__testmultiplegenomes.RAST.CDS.2362 or Shewanella_baltica_S15_bc12__testmultiplegenomes.RAST.CDS.1036.
- (R)-3-hydroxy-cis-vacc-11-enoyl-[acyl-carrier protein] <-> H2O + trans-3-cis-11-vacceoyl-[acyl-carrier protein] in the cytosol_0. 3-hydroxyacyl-[acyl-carrier-protein] dehydratase (n-C18:1) (EC 4.2.1.61), encoded by Shewanella_baltica_S15_bc12__testmultiplegenomes.RAST.CDS.2680.
- O2 + 4 H+ + 4 Cytochrome c2+ -> 2 H2O + 4 Cytochrome c3+ in the cytosol_0. Ferrocytochrome-c:oxygen oxidoreductase (EC 1.7.2.1, 1.9.3.1), encoded by Shewanella_baltica_S15_bc12__testmultiplegenomes.RAST.CDS.4517 or Shewanella_baltica_S15_bc12__testmultiplegenomes.RAST.CDS.4520 or Shewanella_baltica_S15_bc12__testmultiplegenomes.RAST.CDS.4518.
- H2O2 + 2 H+ + 2 Cytochrome c2+ <-> 2 H2O + 2 Cytochrome c3+ in the cytosol_0. Ferrocytochrome-c:hydrogen-peroxide oxidoreductase (EC 1.11.1.5), encoded by Shewanella_baltica_S15_bc12__testmultiplegenomes.RAST.CDS.2643.
- 14-methyl-3-hydroxy-hexa-decanoyl-ACP <-> H2O + 14-methyl-trans-hexa-dec-2-enoyl-ACP in the cytosol_0. 14-methyl-3-hydroxy-hexa-decanoyl-ACP hydro-lyase (EC 4.2.1.0), encoded by Shewanella_baltica_S15_bc12__testmultiplegenomes.RAST.CDS.1483 or Shewanella_baltica_S15_bc12__testmultiplegenomes.RAST.CDS.2680.
- H2O + NAD + Aminoacetaldehyde -> NADH + Glycine + 2 H+ in the cytosol_0. aldehyde dehydrogenase (aminoacetaldehyde, NAD), encoded by Shewanella_baltica_S15_bc12__testmultiplegenomes.RAST.CDS.4416 or Shewanella_baltica_S15_bc12__testmultiplegenomes.RAST.CDS.3506.
- Acetyl-CoA + Maltose -> CoA + Acetyl-maltose in the cytosol_0. Acetyl-CoA:maltose O-acetyltransferase (EC 2.3.1.79), encoded by Shewanella_baltica_S15_bc12__testmultiplegenomes.RAST.CDS.2735 or Shewanella_baltica_S15_bc12__testmultiplegenomes.RAST.CDS.2736 or Shewanella_baltica_S15_bc12__testmultiplegenomes.RAST.CDS.747.
- H2O + Ala-Leu -> L-Alanine + L-Leucine in the cytosol_0. aminopeptidase (EC 3.4.13.18), encoded by Shewanella_baltica_S15_bc12__testmultiplegenomes.RAST.CDS.1471 or Shewanella_baltica_S15_bc12__testmultiplegenomes.RAST.CDS.2012 or (Shewanella_baltica_S15_bc12__testmultiplegenomes.RAST.CDS.906 or Shewanella_baltica_S15_bc12__testmultiplegenomes.RAST.CDS.2545) or (Shewanella_baltica_S15_bc12__testmultiplegenomes.RAST.CDS.869 or Shewanella_baltica_S15_bc12__testmultiplegenomes.RAST.CDS.1269) or Shewanella_baltica_S15_bc12__testmultiplegenomes.RAST.CDS.2012 or Shewanella_baltica_S15_bc12__testmultiplegenomes.RAST.CDS.3673.
- 15-methyl-3-hydroxy-hexa-decanoyl-ACP <-> H2O + 15-methyl-trans-hexa-dec-2-enoyl-ACP in the cytosol_0. 15-methyl-3-hydroxy-hexa-decanoyl-ACP hydro-lyase (EC 4.2.1.0), encoded by Shewanella_baltica_S15_bc12__testmultiplegenomes.RAST.CDS.2680 or Shewanella_baltica_S15_bc12__testmultiplegenomes.RAST.CDS.1483.
- ATP + CoA + fa12 -> PPi + AMP + fa12coa in the cytosol_0. FACOAL170(anteiso) (EC 6.2.1.3), encoded by Shewanella_baltica_S15_bc12__testmultiplegenomes.RAST.CDS.3488 or Shewanella_baltica_S15_bc12__testmultiplegenomes.RAST.CDS.2726 or Shewanella_baltica_S15_bc12__testmultiplegenomes.RAST.CDS.81 or Shewanella_baltica_S15_bc12__testmultiplegenomes.RAST.CDS.1971 or Shewanella_baltica_S15_bc12__testmultiplegenomes.RAST.CDS.4296.
- -> Protein biosynthesis in the cytosol_0. Protein biosynthesis, encoded by (Shewanella_baltica_S15_bc12__testmultiplegenomes.RAST.CDS.2293 and Shewanella_baltica_S15_bc12__testmultiplegenomes.RAST.CDS.225 and Shewanella_baltica_S15_bc12__testmultiplegenomes.RAST.CDS.212 and Shewanella_baltica_S15_bc12__testmultiplegenomes.RAST.CDS.1472 and Shewanella_baltica_S15_bc12__testmultiplegenomes.RAST.CDS.218 and Shewanella_baltica_S15_bc12__testmultiplegenomes.RAST.CDS.1198 and Shewanella_baltica_S15_bc12__testmultiplegenomes.RAST.CDS.1396 and Shewanella_baltica_S15_bc12__testmultiplegenomes.RAST.CDS.1254 and Shewanella_baltica_S15_bc12__testmultiplegenomes.RAST.CDS.202 and Shewanella_baltica_S15_bc12__testmultiplegenomes.RAST.CDS.892 and Shewanella_baltica_S15_bc12__testmultiplegenomes.RAST.CDS.229 and Shewanella_baltica_S15_bc12__testmultiplegenomes.RAST.CDS.1267 and Shewanella_baltica_S15_bc12__testmultiplegenomes.RAST.CDS.9 and Shewanella_baltica_S15_bc12__testmultiplegenomes.RAST.CDS.10 and Shewanella_baltica_S15_bc12__testmultiplegenomes.RAST.CDS.228 and Shewanella_baltica_S15_bc12__testmultiplegenomes.RAST.CDS.215 and Shewanella_baltica_S15_bc12__testmultiplegenomes.RAST.CDS.1046 and Shewanella_baltica_S15_bc12__testmultiplegenomes.RAST.CDS.197 and Shewanella_baltica_S15_bc12__testmultiplegenomes.RAST.CDS.226 and Shewanella_baltica_S15_bc12__testmultiplegenomes.RAST.CDS.221 and Shewanella_baltica_S15_bc12__testmultiplegenomes.RAST.CDS.3838 and Shewanella_baltica_S15_bc12__testmultiplegenomes.RAST.CDS.1631 and Shewanella_baltica_S15_bc12__testmultiplegenomes.RAST.CDS.3476 and Shewanella_baltica_S15_bc12__testmultiplegenomes.RAST.CDS.3307 and Shewanella_baltica_S15_bc12__testmultiplegenomes.RAST.CDS.224 and Shewanella_baltica_S15_bc12__testmultiplegenomes.RAST.CDS.223 and Shewanella_baltica_S15_bc12__testmultiplegenomes.RAST.CDS.209 and Shewanella_baltica_S15_bc12__testmultiplegenomes.RAST.CDS.267 and Shewanella_baltica_S15_bc12__testmultiplegenomes.RAST.CDS.2024 and Shewanella_baltica_S15_bc12__testmultiplegenomes.RAST.CDS.4146 and Shewanella_baltica_S15_bc12__testmultiplegenomes.RAST.CDS.198 and Shewanella_baltica_S15_bc12__testmultiplegenomes.RAST.CDS.3475 and Shewanella_baltica_S15_bc12__testmultiplegenomes.RAST.CDS.3827 and Shewanella_baltica_S15_bc12__testmultiplegenomes.RAST.CDS.210 and Shewanella_baltica_S15_bc12__testmultiplegenomes.RAST.CDS.1980 and Shewanella_baltica_S15_bc12__testmultiplegenomes.RAST.CDS.208 and Shewanella_baltica_S15_bc12__testmultiplegenomes.RAST.CDS.1208 and Shewanella_baltica_S15_bc12__testmultiplegenomes.RAST.CDS.4242 and Shewanella_baltica_S15_bc12__testmultiplegenomes.RAST.CDS.29 and Shewanella_baltica_S15_bc12__testmultiplegenomes.RAST.CDS.2973 and Shewanella_baltica_S15_bc12__testmultiplegenomes.RAST.CDS.2400 and Shewanella_baltica_S15_bc12__testmultiplegenomes.RAST.CDS.203 and Shewanella_baltica_S15_bc12__testmultiplegenomes.RAST.CDS.1251 and Shewanella_baltica_S15_bc12__testmultiplegenomes.RAST.CDS.4143 and Shewanella_baltica_S15_bc12__testmultiplegenomes.RAST.CDS.2565 and Shewanella_baltica_S15_bc12__testmultiplegenomes.RAST.CDS.1737 and Shewanella_baltica_S15_bc12__testmultiplegenomes.RAST.CDS.3388 and Shewanella_baltica_S15_bc12__testmultiplegenomes.RAST.CDS.222 and Shewanella_baltica_S15_bc12__testmultiplegenomes.RAST.CDS.2282 and Shewanella_baltica_S15_bc12__testmultiplegenomes.RAST.CDS.230 and Shewanella_baltica_S15_bc12__testmultiplegenomes.RAST.CDS.216 and Shewanella_baltica_S15_bc12__testmultiplegenomes.RAST.CDS.217 and Shewanella_baltica_S15_bc12__testmultiplegenomes.RAST.CDS.3828 and Shewanella_baltica_S15_bc12__testmultiplegenomes.RAST.CDS.3830 and Shewanella_baltica_S15_bc12__testmultiplegenomes.RAST.CDS.213 and Shewanella_baltica_S15_bc12__testmultiplegenomes.RAST.CDS.232 and Shewanella_baltica_S15_bc12__testmultiplegenomes.RAST.CDS.3839 and Shewanella_baltica_S15_bc12__testmultiplegenomes.RAST.CDS.3391 and Shewanella_baltica_S15_bc12__testmultiplegenomes.RAST.CDS.214 and Shewanella_baltica_S15_bc12__testmultiplegenomes.RAST.CDS.211 and Shewanella_baltica_S15_bc12__testmultiplegenomes.RAST.CDS.206 and Shewanella_baltica_S15_bc12__testmultiplegenomes.RAST.CDS.1082 and Shewanella_baltica_S15_bc12__testmultiplegenomes.RAST.CDS.220 and Shewanella_baltica_S15_bc12__testmultiplegenomes.RAST.CDS.219 and Shewanella_baltica_S15_bc12__testmultiplegenomes.RAST.CDS.2291 and Shewanella_baltica_S15_bc12__testmultiplegenomes.RAST.CDS.1981 and Shewanella_baltica_S15_bc12__testmultiplegenomes.RAST.CDS.2290 and Shewanella_baltica_S15_bc12__testmultiplegenomes.RAST.CDS.4723 and Shewanella_baltica_S15_bc12__testmultiplegenomes.RAST.CDS.4243 and Shewanella_baltica_S15_bc12__testmultiplegenomes.RAST.CDS.207) or Shewanella_baltica_S15_bc12__testmultiplegenomes.RAST.CDS.1488 or Shewanella_baltica_S15_bc12__testmultiplegenomes.RAST.CDS.2008 or Shewanella_baltica_S15_bc12__testmultiplegenomes.RAST.CDS.196 or Shewanella_baltica_S15_bc12__testmultiplegenomes.RAST.CDS.199.
- H2O + Tetradecenoyl-CoA -> CoA + 2 H+ + tetradecenoate in the cytosol_0. fatty-acid-CoA thioesterase (tetradecenoate), encoded by Shewanella_baltica_S15_bc12__testmultiplegenomes.RAST.CDS.2988.
- (R)-3-hydroxy-cis-palm-9-eoyl-[acyl-carrier protein] <-> H2O + trans-3-cis-9-palmitoleoyl-[acyl-carrier protein] in the cytosol_0. 3-hydroxyacyl-[acyl-carrier-protein] dehydratase (n-C16:1) (EC 4.2.1.61), encoded by Shewanella_baltica_S15_bc12__testmultiplegenomes.RAST.CDS.2680.
- ATP + Phosphate <-> ADP + PPi in the cytosol_0. polyphosphate kinase (EC 2.7.4.1), encoded by Shewanella_baltica_S15_bc12__testmultiplegenomes.RAST.CDS.1942.
- NADP + GDP-L-rhamnose <-> NADPH + H+ + GDP-4-oxo-L-rhamnose in the cytosol_0. dTDP-6-deoxy-L-mannose:NADP+ 4-oxidoreductase (EC 1.1.1.133), encoded by Shewanella_baltica_S15_bc12__testmultiplegenomes.RAST.CDS.4182 or Shewanella_baltica_S15_bc12__testmultiplegenomes.RAST.CDS.1496 or Shewanella_baltica_S15_bc12__testmultiplegenomes.RAST.CDS.3063.
- H2O + NAD + Glyoxalate <-> NADH + 2 H+ + Oxalate in the cytosol_0. aldehyde dehydrogenase (glyoxylate, NAD), encoded by Shewanella_baltica_S15_bc12__testmultiplegenomes.RAST.CDS.3506 or Shewanella_baltica_S15_bc12__testmultiplegenomes.RAST.CDS.4416.
- H2O + N-Acetyl-D-glucosamine(anhydrous)N-Acetylmuramyl-tripeptide <-> L-alanine-D-glutamate-meso-2,6-diaminoheptanedioate + N-Acetyl-D-glucosamine(anhydrous)N-Acetylmuramic acid in the cytosol_0. N-Acetyl-D-glucosamine(anhydrous)N-Acetylmuramyl-tripeptide amidase, encoded by Shewanella_baltica_S15_bc12__testmultiplegenomes.RAST.CDS.420 or (Shewanella_baltica_S15_bc12__testmultiplegenomes.RAST.CDS.582 or Shewanella_baltica_S15_bc12__testmultiplegenomes.RAST.CDS.581).
- H2O + 1,6-anhydrous-N-Acetylmuramyl-tripeptide <-> L-alanine-D-glutamate-meso-2,6-diaminoheptanedioate + 1,6-anhydrous-N-Acetylmuramate in the cytosol_0. anhydrous-N-Acetylmuramyl-tripeptide amidase, encoded by Shewanella_baltica_S15_bc12__testmultiplegenomes.RAST.CDS.420 or (Shewanella_baltica_S15_bc12__testmultiplegenomes.RAST.CDS.581 or Shewanella_baltica_S15_bc12__testmultiplegenomes.RAST.CDS.582).
- H2O + ATP + 1,6-anhydrous-N-Acetylmuramate -> ADP + MurNAc 6-phosphate in the cytosol_0. 1,6-anhydrous-N-Acetylmuramate kinase, encoded by Shewanella_baltica_S15_bc12__testmultiplegenomes.RAST.CDS.1206.
- H2O + 1,6-anhydrous-N-Acetylmuramyl-tetrapeptide <-> L-alanine-D-glutamate-meso-2,6-diaminoheptanedioate-D-alanine + 1,6-anhydrous-N-Acetylmuramate in the cytosol_0. anhydrous-N-Acetylmuramyl-tetrapeptide amidase, encoded by Shewanella_baltica_S15_bc12__testmultiplegenomes.RAST.CDS.420 or (Shewanella_baltica_S15_bc12__testmultiplegenomes.RAST.CDS.581 or Shewanella_baltica_S15_bc12__testmultiplegenomes.RAST.CDS.582).
- ATP + UDP-MurNAc + L-alanine-D-glutamate-meso-2,6-diaminoheptanedioate-D-alanine -> ADP + Phosphate + H+ + UDP-N-acetylmuramoyl-L-alanyl-D-gamma-glutamyl-meso-2,6-diaminopimelate-D-alanine in the cytosol_0. UDP-N-acetylmuramate:L-alanyl-gamma-D-glutamyl-meso-diaminopimelate-D-alanine ligase, encoded by Shewanella_baltica_S15_bc12__testmultiplegenomes.RAST.CDS.781.
- ATP + 1,2-Diisohexadecanoyl-sn-glycerol -> ADP + 1,2-diisohexadecanoyl-sn-glycerol 3-phosphate in the cytosol_0. isohexadecanoyl-Diacylglycerol kinase (EC 2.7.1.107), encoded by Shewanella_baltica_S15_bc12__testmultiplegenomes.RAST.CDS.1958.
- CTP + 1,2-diisohexadecanoyl-sn-glycerol 3-phosphate -> PPi + H+ + CDP-1,2-diisohexadecanoylglycerol in the cytosol_0. isohexadecanoyl-phosphatidate cytidylyltransferase (EC 2.7.7.41), encoded by Shewanella_baltica_S15_bc12__testmultiplegenomes.RAST.CDS.1477.
- H2O + 2-Acyl-sn-glycero-3-phosphoglycerol tetradec-7-enoyl -> H+ + Glycerophosphoglycerol + tetradecenoate in the cytosol_0. Lysophospholipase L2 (2-acylglycerophosphoglycerol, n-C14:1) (EC 3.1.1.5), encoded by Shewanella_baltica_S15_bc12__testmultiplegenomes.RAST.CDS.4694.
- H2O [cytosol_0] + ATP [cytosol_0] + 2 Citrate [extracellular_0] + fe3 [extracellular_0] -> ADP [cytosol_0] + Phosphate [cytosol_0] + H+ [cytosol_0] + 2 Citrate [cytosol_0] + fe3 [cytosol_0]. iron (III) dicitrate transport via ABC system, encoded by Shewanella_baltica_S15_bc12__testmultiplegenomes.RAST.CDS.3538.
- ATP + 1,2-Diacyl-sn-glycerol dioctadecanoyl -> ADP + 1,2-dioctadecanoyl-sn-glycerol 3-phosphate in the cytosol_0. diacylglycerol kinase (n-C18:0) (EC 2.7.1.107), encoded by Shewanella_baltica_S15_bc12__testmultiplegenomes.RAST.CDS.1958.
- CTP + 1,2-dioctadecanoyl-sn-glycerol 3-phosphate -> PPi + H+ + CDP-1,2-dioctadecanoylglycerol in the cytosol_0. CDP-diacylglycerol synthetase (n-C18:0) (EC 2.7.7.41), encoded by Shewanella_baltica_S15_bc12__testmultiplegenomes.RAST.CDS.1477.
- H2O + 1,3-Bisphospho-D-glycerate -> Phosphate + H+ + 3-Phosphoglycerate in the cytosol_0. 3-Phospho-D-glyceroyl phosphate phosphohydrolase (EC 3.6.1.7), encoded by Shewanella_baltica_S15_bc12__testmultiplegenomes.RAST.CDS.2498 or Shewanella_baltica_S15_bc12__testmultiplegenomes.RAST.CDS.1989.
- ATP + D-Fructose -> ADP + H+ + D-fructose-6-phosphate in the cytosol_0. ATP:D-fructose 6-phosphotransferase (EC 2.7.1.1, 2.7.1.4), encoded by Shewanella_baltica_S15_bc12__testmultiplegenomes.RAST.CDS.72.
- 13-methyl-3-hydroxy-tetra-decanoyl-ACP <-> H2O + 13-methyl-trans-tetra-dec-2-enoyl-ACP in the cytosol_0. 13-methyl-3-hydroxy-tetra-decanoyl-ACP hydro-lyase (EC 4.2.1.0), encoded by Shewanella_baltica_S15_bc12__testmultiplegenomes.RAST.CDS.2680.
- ATP + 1,2-Diisoheptadecanoyl-sn-glycerol <-> ADP + 1,2-diisoheptadecanoyl-sn-glycerol 3-phosphate in the cytosol_0. isoheptadecanoyl-Diacylglycerol kinase (EC 2.7.1.107), encoded by Shewanella_baltica_S15_bc12__testmultiplegenomes.RAST.CDS.1958.
- CTP + 1,2-diisoheptadecanoyl-sn-glycerol 3-phosphate -> PPi + H+ + CDP-1,2-diisoheptadecanoylglycerol in the cytosol_0. isoheptadecanoyl-phosphatidate cytidylyltransferase (EC 2.7.7.41), encoded by Shewanella_baltica_S15_bc12__testmultiplegenomes.RAST.CDS.1477.
- R-3-Hydroxyoctadecanoyl-acyl-carrierprotein- <-> H2O + trans-octadec-2-enoyl-[acyl-carrier protein] in the cytosol_0. 3-hydroxyacyl-[acyl-carrier-protein] dehydratase (n-C18:0) (EC 4.2.1.61), encoded by Shewanella_baltica_S15_bc12__testmultiplegenomes.RAST.CDS.1483.
- 10-methyl-3-hydroxy-dodecanoyl-ACP <-> H2O + 10-methyl-trans-dodec-2-enoyl-ACP in the cytosol_0. 10-methyl-3-hydroxy-dodecanoyl-ACP hydro-lyase (EC 4.2.1.0), encoded by Shewanella_baltica_S15_bc12__testmultiplegenomes.RAST.CDS.1483 or Shewanella_baltica_S15_bc12__testmultiplegenomes.RAST.CDS.2680.
- hexadecanoyl-acp + Malonyl-acyl-carrierprotein- -> CO2 + ACP + 3-Oxooctodecanoyl-ACP in the cytosol_0. 3-Oxooctodecanoyl-ACP:malonyl-[acyl-carrier-protein] C-acyltransferase (decarboxylating) (EC 2.3.1.0), encoded by Shewanella_baltica_S15_bc12__testmultiplegenomes.RAST.CDS.2766 or Shewanella_baltica_S15_bc12__testmultiplegenomes.RAST.CDS.2854 or Shewanella_baltica_S15_bc12__testmultiplegenomes.RAST.CDS.1818 or Shewanella_baltica_S15_bc12__testmultiplegenomes.RAST.CDS.4318 or Shewanella_baltica_S15_bc12__testmultiplegenomes.RAST.CDS.4304.
- NADPH + H+ + 3-Oxooctodecanoyl-ACP <-> NADP + 3-Hydroxyoctodecanoyl-ACP in the cytosol_0. 3-Hydroxyoctodecanoyl-ACP:NADP+ oxidoreductase (EC 1.1.1.0), encoded by Shewanella_baltica_S15_bc12__testmultiplegenomes.RAST.CDS.1816.
- 3-Hydroxyoctodecanoyl-ACP <-> H2O + trans-Octodec-2-enoyl-ACP in the cytosol_0. trans-Octodec-2-enoyl-ACP hydro-lyase (EC 4.2.1.0), encoded by Shewanella_baltica_S15_bc12__testmultiplegenomes.RAST.CDS.1483.
- H2O + 5-Hydroxyisourate -> CO2 + H+ + (R)-Allantoin in the cytosol_0. rxn04132, encoded by unknown gene.
- NADH + 2 O2 + 2 NO -> NAD + H+ + 2 Nitrate in the cytosol_0. nitric oxide, NAD(P)H2:oxygen oxidoreductase (EC 1.14.12.17), encoded by Shewanella_baltica_S15_bc12__testmultiplegenomes.RAST.CDS.3428.
- ATP + 1,2-Dianteisopentadecanoyl-sn-glycerol <-> ADP + 1,2-dianteisopentadecanoyl-sn-glycerol 3-phosphate in the cytosol_0. anteisopentadecanoyl-Diacylglycerol kinase (EC 2.7.1.107), encoded by Shewanella_baltica_S15_bc12__testmultiplegenomes.RAST.CDS.1958.
- CTP + 1,2-dianteisopentadecanoyl-sn-glycerol 3-phosphate -> PPi + H+ + CDP-1,2-dianteisopentadecanoylglycerol in the cytosol_0. anteisopentadecanoyl-phosphatidate cytidylyltransferase (EC 2.7.7.41), encoded by Shewanella_baltica_S15_bc12__testmultiplegenomes.RAST.CDS.1477.
- 9-methyl-3-hydroxy-decanoyl-ACP <-> H2O + 9-methyl-trans-dec-2-enoyl-ACP in the cytosol_0. 9-methyl-3-hydroxy-decanoyl-ACP hydro-lyase (EC 4.2.1.0), encoded by Shewanella_baltica_S15_bc12__testmultiplegenomes.RAST.CDS.2680.
- H2O + 2-Acyl-sn-glycero-3-phosphoethanolamine tetradec-7-enoyl -> H+ + Glycerophosphoethanolamine + tetradecenoate in the cytosol_0. Lysophospholipase L2 (2-acylglycerophosphoethanolamine, n-C14:1) (EC 3.1.1.5), encoded by Shewanella_baltica_S15_bc12__testmultiplegenomes.RAST.CDS.4694.
- ATP + CoA + fa1 -> PPi + AMP + fa1coa in the cytosol_0. FACOAL140(ISO) (EC 6.2.1.3), encoded by Shewanella_baltica_S15_bc12__testmultiplegenomes.RAST.CDS.1971 or Shewanella_baltica_S15_bc12__testmultiplegenomes.RAST.CDS.4296 or Shewanella_baltica_S15_bc12__testmultiplegenomes.RAST.CDS.2726 or Shewanella_baltica_S15_bc12__testmultiplegenomes.RAST.CDS.3488 or Shewanella_baltica_S15_bc12__testmultiplegenomes.RAST.CDS.81.
- 2 NADP + Aniline + p-Amino-N,N-dimethylaniline <-> 2 NADPH + 2 H+ + Methyl yellow in the cytosol_0. N,N-dimethyl-1,4-phenylenediamine, aniline:NADP+ oxidoreductase (EC 1.7.1.6), encoded by Shewanella_baltica_S15_bc12__testmultiplegenomes.RAST.CDS.3432.
- NADPH + 2 O2 + 2 NO -> NADP + H+ + 2 Nitrate in the cytosol_0. nitric oxide, NADPH2:oxygen oxidoreductase (EC 1.14.12.17), encoded by Shewanella_baltica_S15_bc12__testmultiplegenomes.RAST.CDS.3428.
- Isopentenyldiphosphate + pendp -> PPi + H+ + all-trans-Hexaprenyl diphosphate in the cytosol_0. PPTT (EC 2.5.1.-, 2.5.1.33), encoded by Shewanella_baltica_S15_bc12__testmultiplegenomes.RAST.CDS.3477.
- Isopentenyldiphosphate + all-trans-Hexaprenyl diphosphate -> PPi + H+ + all-trans-Heptaprenyl diphosphate in the cytosol_0. trans-hexaprenyltranstransferase (EC 2.5.1.-, 2.5.1.30), encoded by Shewanella_baltica_S15_bc12__testmultiplegenomes.RAST.CDS.3477.
- ATP + CoA + fa11 -> PPi + AMP + fa11coa in the cytosol_0. FACOAL170(ISO) (EC 6.2.1.3), encoded by Shewanella_baltica_S15_bc12__testmultiplegenomes.RAST.CDS.4296 or Shewanella_baltica_S15_bc12__testmultiplegenomes.RAST.CDS.1971 or Shewanella_baltica_S15_bc12__testmultiplegenomes.RAST.CDS.3488 or Shewanella_baltica_S15_bc12__testmultiplegenomes.RAST.CDS.2726 or Shewanella_baltica_S15_bc12__testmultiplegenomes.RAST.CDS.81.
- 4-methyl-3-hydroxy-hexanoyl-ACP <-> H2O + 4-methyl-trans-hex-2-enoyl-ACP in the cytosol_0. 4-methyl-3-hydroxy-hexanoyl-ACP hydro-lyase (EC 4.2.1.0), encoded by Shewanella_baltica_S15_bc12__testmultiplegenomes.RAST.CDS.1483 or Shewanella_baltica_S15_bc12__testmultiplegenomes.RAST.CDS.2680.
- ATP + CoA + fa3 -> PPi + AMP + fa3coa in the cytosol_0. FACOAL150(ISO) (EC 6.2.1.3), encoded by Shewanella_baltica_S15_bc12__testmultiplegenomes.RAST.CDS.81 or Shewanella_baltica_S15_bc12__testmultiplegenomes.RAST.CDS.3488 or Shewanella_baltica_S15_bc12__testmultiplegenomes.RAST.CDS.2726 or Shewanella_baltica_S15_bc12__testmultiplegenomes.RAST.CDS.1971 or Shewanella_baltica_S15_bc12__testmultiplegenomes.RAST.CDS.4296.
- H2O + 2-tetradec-7-enoyl-sn-glycerol 3-phosphate -> 2 H+ + Glycerol-3-phosphate + tetradecenoate in the cytosol_0. Lysophospholipase L2 (2-acylglycerophosphotidate, n-C14:1) (EC 3.1.1.5), encoded by Shewanella_baltica_S15_bc12__testmultiplegenomes.RAST.CDS.4694.
- H2O + three disacharide linked murein units (tetrapeptide crosslinked tetrapeptide (A2pm->D-ala) & tetrapeptide corsslinked tetrapeptide (A2pm->D-ala)) (middle of chain) <-> three disacharide linked murein units (tetrapeptide crosslinked tetrapeptide (A2pm->D-ala), one uncrosslinked tetrapaptide) (middle of chain) in the cytosol_0. murein D,D-endopeptidase (murein4px4px4p) (periplasm), encoded by Shewanella_baltica_S15_bc12__testmultiplegenomes.RAST.CDS.2362 or Shewanella_baltica_S15_bc12__testmultiplegenomes.RAST.CDS.1036.
- ATP + 1,2-Diacyl-sn-glycerol didodecanoyl -> ADP + 1,2-didodecanoyl-sn-glycerol 3-phosphate in the cytosol_0. diacylglycerol kinase (n-C12:0) (EC 2.7.1.107), encoded by Shewanella_baltica_S15_bc12__testmultiplegenomes.RAST.CDS.1958.
- CTP + 1,2-didodecanoyl-sn-glycerol 3-phosphate -> PPi + H+ + CDP-1,2-didodecanoylglycerol in the cytosol_0. CDP-diacylglycerol synthetase (n-C12:0) (EC 2.7.7.41), encoded by Shewanella_baltica_S15_bc12__testmultiplegenomes.RAST.CDS.1477.
- H2O + XTP -> Phosphate + H+ + XDP in the cytosol_0. nucleoside-triphosphatase (XTP) (EC 3.6.1.-, 3.6.1.15), encoded by Shewanella_baltica_S15_bc12__testmultiplegenomes.RAST.CDS.826.
- H2O + GppppG <-> 2 GDP in the cytosol_0. Gp4G hydrolase, encoded by Shewanella_baltica_S15_bc12__testmultiplegenomes.RAST.CDS.3467.
- ATP + NH3 + Undecaprenyl-diphospho-N-acetylmuramoyl--N-acetylglucosamine-L-ala-D-glu-meso-2-6-diaminopimeloyl-D-ala-D-ala -> ADP + Phosphate + H+ + Undecaprenyl-diphospho-N-acetylmuramoyl-(N-acetylglucosamine)-L-alanyl-D-glutaminyl-meso-2,6-diaminopimeloyl-D-alanyl-D-alanine in the cytosol_0. Undecaprenyl-diphospho-N-acetylmuramoyl-(N-acetylglucosamine)- (EC 6.3.1.2), encoded by Shewanella_baltica_S15_bc12__testmultiplegenomes.RAST.CDS.2165 or Shewanella_baltica_S15_bc12__testmultiplegenomes.RAST.CDS.4346.
- H2O + 5-Hydroxyisourate -> CO2 + H+ + Allantoin in the cytosol_0. rxn04133, encoded by unknown gene.
- (R)-3-hydroxy-cis-myristol-7-eoyl-[acyl-carrier protein] <-> H2O + trans-3-cis-7-myristoleoyl-[acyl-carrier protein] in the cytosol_0. 3-hydroxyacyl-[acyl-carrier-protein] dehydratase (n-C14:1) (EC 4.2.1.61), encoded by Shewanella_baltica_S15_bc12__testmultiplegenomes.RAST.CDS.1483 or Shewanella_baltica_S15_bc12__testmultiplegenomes.RAST.CDS.2680.
- H2O + Cystathionine -> NH3 + Pyruvate + Homocysteine in the cytosol_0. Cystathionine L-homocysteine-lyase (deaminating) (EC 4.4.1.8), encoded by Shewanella_baltica_S15_bc12__testmultiplegenomes.RAST.CDS.1945.
- Pyruvate + UTP -> UDP + Phosphoenolpyruvate + H+ in the cytosol_0. UTP pyruvate 2 O phosphotransferase (EC 2.7.1.40), encoded by Shewanella_baltica_S15_bc12__testmultiplegenomes.RAST.CDS.2154.
- Pyruvate + CTP -> Phosphoenolpyruvate + H+ + CDP in the cytosol_0. CTP pyruvate 2 O phosphotransferase (EC 2.7.1.40), encoded by Shewanella_baltica_S15_bc12__testmultiplegenomes.RAST.CDS.2154.
- H2O + NAD + AIR <-> NADH + 2 Formate + 4 H+ + 4-Amino-5-phosphomethyl-2-methylpyrimidine in the cytosol_0. 4-amino-2-methyl-5-phosphomethylpyrimidine synthetase, encoded by Shewanella_baltica_S15_bc12__testmultiplegenomes.RAST.CDS.2417.
- ATP + 1,2-Diisotetradecanoyl-sn-glycerol <-> ADP + 1,2-diisotetradecanoyl-sn-glycerol 3-phosphate in the cytosol_0. isotetradecanoyl-Diacylglycerol kinase (EC 2.7.1.107), encoded by Shewanella_baltica_S15_bc12__testmultiplegenomes.RAST.CDS.1958.
- CTP + 1,2-diisotetradecanoyl-sn-glycerol 3-phosphate -> PPi + H+ + CDP-1,2-diisotetradecanoylglycerol in the cytosol_0. isotetradecanoyl-phosphatidate cytidylyltransferase (EC 2.7.7.41), encoded by Shewanella_baltica_S15_bc12__testmultiplegenomes.RAST.CDS.1477.
- ATP + PPi + H+ <-> ADP + Triphosphate in the cytosol_0. polyphosphate kinase (EC 2.7.4.1), encoded by Shewanella_baltica_S15_bc12__testmultiplegenomes.RAST.CDS.1942.
- H2O + Triphosphate -> Phosphate + PPi + 2 H+ in the cytosol_0. Triphosphate phosphohydrolase (EC 3.6.1.1, 3.6.1.25), encoded by Shewanella_baltica_S15_bc12__testmultiplegenomes.RAST.CDS.3638.
- AMP + Triphosphate <-> ADP + PPi in the cytosol_0. adenylate kinase (Inorganic triphosphate), encoded by Shewanella_baltica_S15_bc12__testmultiplegenomes.RAST.CDS.2657.
- 2 ATP + Reduced-Flavoproteins + 2 Cbi(II) <-> 3 H+ + 2 Triphosphate + 2 Adenosyl cobinamide + Oxidized-Flavoproteins in the cytosol_0. rxn42230_c0 (EC 2.5.1.17), encoded by Shewanella_baltica_S15_bc12__testmultiplegenomes.RAST.CDS.3532.
- H2O + TTP -> PPi + 2 H+ + dTMP in the cytosol_0. Nucleoside triphosphate pyrophosphorylase (dttp) (EC 3.6.1.-), encoded by Shewanella_baltica_S15_bc12__testmultiplegenomes.RAST.CDS.1184 or Shewanella_baltica_S15_bc12__testmultiplegenomes.RAST.CDS.1183.
- ATP + 1,2-Diacyl-sn-glycerol ditetradecanoyl -> ADP + 1,2-ditetradecanoyl-sn-glycerol 3-phosphate in the cytosol_0. diacylglycerol kinase (n-C14:0) (EC 2.7.1.107), encoded by Shewanella_baltica_S15_bc12__testmultiplegenomes.RAST.CDS.1958.
- 2-Oxobutyrate + 2-Hydroxyethyl-ThPP <-> TPP + 2-Aceto-2-hydroxybutanoate in the cytosol_0. (S)-2-Aceto-2-hydroxybutanoate pyruvate-lyase (carboxylating) (EC 2.2.1.6), encoded by (Shewanella_baltica_S15_bc12__testmultiplegenomes.RAST.CDS.2475 or Shewanella_baltica_S15_bc12__testmultiplegenomes.RAST.CDS.337) and (Shewanella_baltica_S15_bc12__testmultiplegenomes.RAST.CDS.2476 or Shewanella_baltica_S15_bc12__testmultiplegenomes.RAST.CDS.338).
- NAD + 4-(Phosphonooxy)-threonine -> NADH + CO2 + 3-Amino-2-oxopropyl phosphate in the cytosol_0. 4-(phosphonooxy)threonine:NAD oxidoreductase (EC 1.1.1.262), encoded by Shewanella_baltica_S15_bc12__testmultiplegenomes.RAST.CDS.3464.
- ATP + 1,2-Diacyl-sn-glycerol dihexadec-9-enoyl -> ADP + 1,2-dihexadec-9-enoyl-sn-glycerol 3-phosphate in the cytosol_0. diacylglycerol kinase (n-C16:1) (EC 2.7.1.107), encoded by Shewanella_baltica_S15_bc12__testmultiplegenomes.RAST.CDS.1958.
- CTP + 1,2-dihexadec-9-enoyl-sn-glycerol 3-phosphate -> PPi + H+ + CDP-1,2-dihexadec-9-enoylglycerol in the cytosol_0. CDP-diacylglycerol synthetase (n-C16:1) (EC 2.7.7.41), encoded by Shewanella_baltica_S15_bc12__testmultiplegenomes.RAST.CDS.1477.
- NH3 + Glyoxalate -> H2O + Iminoglycine in the cytosol_0. RXN-13329, encoded by unknown gene.
- Enterobactin + fe3 -> Fe-enterochlin in the extracellular_0. enterobactin Fe(III) binding (spontaneous), encoded by unknown gene.
- ATP + H2CO3 + Holo-[carboxylase] -> ADP + Phosphate + H+ + Carboxybiotin-carboxyl-carrier protein in the cytosol_0. biotin-carboxyl-carrier-protein:carbon-dioxide ligase (ADP-forming) (EC 6.3.4.14), encoded by Shewanella_baltica_S15_bc12__testmultiplegenomes.RAST.CDS.3711 and (Shewanella_baltica_S15_bc12__testmultiplegenomes.RAST.CDS.3711 or Shewanella_baltica_S15_bc12__testmultiplegenomes.RAST.CDS.490) and Shewanella_baltica_S15_bc12__testmultiplegenomes.RAST.CDS.191.
- Acetyl-CoA + Carboxybiotin-carboxyl-carrier protein -> Malonyl-CoA + Holo-[carboxylase] in the cytosol_0. Acetyl-CoA:carbon-dioxide ligase (ADP-forming) (EC 6.4.1.2), encoded by Shewanella_baltica_S15_bc12__testmultiplegenomes.RAST.CDS.3711 and Shewanella_baltica_S15_bc12__testmultiplegenomes.RAST.CDS.3711.
- NADH + 2 H+ + Riboflavin <-> NAD + Reduced riboflavin in the cytosol_0. reduced riboflavin NAD plus oxidoreductase (EC 1.5.1.30, 1.5.1.41), encoded by Shewanella_baltica_S15_bc12__testmultiplegenomes.RAST.CDS.485.
- NADP + Reduced riboflavin <-> NADPH + 2 H+ + Riboflavin in the cytosol_0. reduced-riboflavin:NADP+ oxidoreductase (EC 1.5.1.30, 1.5.1.41), encoded by Shewanella_baltica_S15_bc12__testmultiplegenomes.RAST.CDS.485.